E. coli iJR904 (bioasp/meneco-pp): Arginine and proline metabolism
Organism: an organism or community that the file does not name
40 reactions.
The model file names no subsystems; reactions are grouped by the subsystem or pathway that their identifiers have in BiGG, VMH, KEGG or MetaCyc, so a group may be only a fragment of its pathway.

reaction | equation | compartment | EC | gene rule | PMID
ACODA: Acetylornithine deacetylase | N2-Acetyl-L-ornithine + H2O => Acetate + Ornithine | cytosol | 3.5.1.14, 3.5.1.16 | - | -
OCBT: Ornithine carbamoyltransferase | Carbamoyl phosphate + Ornithine <=> H+ + citr-L + Phosphate | cytosol | 2.1.3.3 | - | -
ARGSS: Argininosuccinate synthase | asp-L + ATP C10H12N5O13P3 + citr-L => H+ + Diphosphate + N(omega)-(L-Arginino)succinate + AMP C10H12N5O7P | cytosol | 6.3.4.5 | - | -
ARGSL: Argininosuccinate lyase | N(omega)-(L-Arginino)succinate <=> arg-L + Fumarate | cytosol | 4.3.2.1 | - | -
ARGDC: Arginine decarboxylase | arg-L + H+ => CO2 + Agmatine | cytosol | 4.1.1.19 | - | -
AGMT: Agmatinase | Agmatine + H2O => Urea CH4N2O + Putrescine | cytosol | 3.5.3.11 | - | -
PTRCTA: Putrescine Transaminase | 2-Oxoglutarate + Putrescine => glu-L + 4-Aminobutanal | cytosol | 2.6.1.29, 2.6.1.82 | - | -
ABUTD: Aminobutyraldehyde dehydrogenase | 4-Aminobutanal + H2O + NAD+ => 2 H+ + 4-Aminobutanoate + NADH | cytosol | 1.2.1.-, 1.2.1.19, 1.2.1.3 | - | -
ABTA: 4-aminobutyrate transaminase | 4-Aminobutanoate + 2-Oxoglutarate => glu-L + Succinic semialdehyde | cytosol | 2.6.1.19 | - | -
ACOTA: Acetylornithine transaminase | N2-Acetyl-L-ornithine + 2-Oxoglutarate <=> glu-L + N-Acetyl-L-glutamate 5-semialdehyde | cytosol | 2.6.1.11 | - | -
AGPR: N-acetyl-g-glutamyl-phosphate reductase | N-Acetyl-L-glutamate 5-semialdehyde + NADP+ + Phosphate <=> H+ + NADPH + N-Acetyl-L-glutamyl 5-phosphate | cytosol | 1.2.1.38 | - | -
GLU5K: Glutamate 5-kinase | ATP C10H12N5O13P3 + glu-L => ADP C10H12N5O10P2 + L-Glutamate 5-phosphate | cytosol | 2.7.2.11 | - | -
G5SD: Glutamate-5-semialdehyde dehydrogenase | L-Glutamate 5-phosphate + H+ + NADPH => L-Glutamate 5-semialdehyde + NADP+ + Phosphate | cytosol | 1.2.1.41 | - | -
G5SADs: L-glutamate 5-semialdehyde dehydratase (spontaneous) | L-Glutamate 5-semialdehyde => H+ + H2O + 1-Pyrroline-5-carboxylate | cytosol | - | - | -
P5CD: 1-pyrroline-5-carboxylate dehydrogenase | 1-Pyrroline-5-carboxylate + 2 H2O + NAD+ => H+ + glu-L + NADH | cytosol | 1.2.1.88, 1.5.1.12 | - | -
UNK3: 2-keto-4-methylthiobutyrate transamination | 2-keto-4-methylthiobutyrate + glu-L => 2-Oxoglutarate + met-L | cytosol | 2.6.1.5, 2.6.1.57 | - | -
SOTA: Succinylornithine transaminase | 2-Oxoglutarate + N2-Succinyl-L-ornithine => glu-L + N2-Succinyl-L-glutamate 5-semialdehyde | cytosol | 2.6.1.81 | - | -
SGSAD: Succinylglutamic semialdehyde dehydrogenase | H2O + NAD+ + N2-Succinyl-L-glutamate 5-semialdehyde => 2 H+ + N2-Succinyl-L-glutamate + NADH | cytosol | 1.2.1.71 | - | -
SGDS: Succinylglutamate desuccinylase | H2O + N2-Succinyl-L-glutamate => Succinate + glu-L | cytosol | 3.5.1.96 | - | -
P5CR: Pyrroline-5-carboxylate reductase | 1-Pyrroline-5-carboxylate + 2 H+ + NADPH => pro-L + NADP+ | cytosol | 1.5.1.2 | - | -
PROD2: Proline dehydrogenase | FAD + pro-L => H+ + FADH2 + 1-Pyrroline-5-carboxylate | cytosol | 1.5.-.-, 1.5.99.8 | - | -
SSALx: Succinate-semialdehyde dehydrogenase (NAD) | H2O + NAD+ + Succinic semialdehyde => Succinate + 2 H+ + NADH | cytosol | 1.2.1.16, 1.2.1.24 | - | -
SSALy: Succinate-semialdehyde dehydrogenase (NADP) | H2O + NADP+ + Succinic semialdehyde => Succinate + 2 H+ + NADPH | cytosol | 1.2.1.16, 1.2.1.79 | - | -
SPMS: Spermidine synthase | S-Adenosylmethioninamine + Putrescine => H+ + 5-Methylthioadenosine + Spermidine | cytosol | 2.5.1.16 | - | -
MTAN: Methylthioadenosine nucleosidase | 5-Methylthioadenosine + H2O => Adenine + 5-Methylthio-D-ribose | cytosol | 3.2.2.16, 3.2.2.9 | - | -
MTRK: 5-methylthioribose kinase | 5-Methylthio-D-ribose + ATP C10H12N5O13P3 => ADP C10H12N5O10P2 + H+ + 5-Methylthio-5-deoxy-D-ribose 1-phosphate | cytosol | 2.7.1.100 | - | -
MTRI: 5-methylthioribose-1-phosphate isomerase | 5-Methylthio-5-deoxy-D-ribose 1-phosphate <=> 5-Methylthio-5-deoxy-D-ribulose 1-phosphate | cytosol | 5.3.1.23 | - | -
MDRPD: 5-Methylthio-5-deoxy-D-ribulose 1-phosphate dehydratase | 5-Methylthio-5-deoxy-D-ribulose 1-phosphate => H2O + 2,3-diketo-5-methylthio-1-phosphopentane | cytosol | 4.2.1.109 | - | -
DKMPPD: 2,3-diketo-5-methylthio-1-phosphopentane degradation reaction | 2,3-diketo-5-methylthio-1-phosphopentane + H2O + O2 => 2 H+ + 2-keto-4-methylthiobutyrate + Phosphate + Formate | cytosol | - | - | -
DKMPPD3: 2,3-diketo-5-methylthio-1-phosphopentane degradation reaction | 2,3-diketo-5-methylthio-1-phosphopentane + 3 H2O + 2 NAD+ => 4 H+ + 2-keto-4-methylthiobutyrate + Phosphate + Formate + 2 NADH | cytosol | - | - | -
GSPMDS: Glutathionylspermidine synthetase | ATP C10H12N5O13P3 + Reduced glutathione + Spermidine => ADP C10H12N5O10P2 + H+ + Glutathionylspermidine + Phosphate | cytosol | 6.3.1.8, 6.3.1.9 | - | -
GSPMDA: Glutathionylspermidine amidase | Glutathionylspermidine + H2O => Reduced glutathione + Spermidine | cytosol | 3.5.1.-, 3.5.1.78 | - | -
SPMDAT1: Spermidine acetyltransferase | Acetyl-CoA + Spermidine => H+ + N1-Acetylspermidine + CoA | cytosol | 2.3.1.57 | - | -
SPMDAT2: Spermidine acetyltransferase (N8) | Acetyl-CoA + Spermidine => H+ + N8-Acetylspermidine + CoA | cytosol | 2.3.1.57, 2.6.1.29 | - | -
ORNDC: Ornithine Decarboxylase | H+ + Ornithine => Putrescine + CO2 | cytosol | 4.1.1.17 | - | -
ADMDC: Adenosylmethionine decarboxylase | S-Adenosyl-L-methionine + H+ => CO2 + S-Adenosylmethioninamine | cytosol | 4.1.1.50 | - | -
AMPTASEPG: Aminopeptidase (pro-gly) | H2O + L-Prolinylglycine => pro-L + Glycine | cytosol | - | - | -
ARGDCpp: Arginine decarboxylase | arg-L + H+ => Agmatine + CO2 | periplasm | 4.1.1.19 | - | -
CBPS: Carbamoyl-phosphate synthase (glutamine-hydrolysing) | 2 ATP C10H12N5O13P3 + gln-L + H2O + Bicarbonate => 2 ADP C10H12N5O10P2 + 2 H+ + glu-L + Carbamoyl phosphate + Phosphate | cytosol | 6.3.5.5 | - | -
SADH: Succinylarginine dihydrolase | 2 H2O + 2 H+ + N2-Succinyl-L-arginine => N2-Succinyl-L-ornithine + CO2 + 2 Ammonium | cytosol | 3.5.3.23 | - | -